GFM_MEintmetabat2729_SEED_model (celawson87/reverseEcology): Pentose phosphate pathway
Organism: an organism or community that the file does not name
6 reactions and 6 genes.
The model file names no subsystems; reactions are grouped by the subsystem or pathway that their identifiers have in BiGG, VMH, KEGG or MetaCyc, so a group may be only a fragment of its pathway.

- Sedoheptulose7-phosphate + Glyceraldehyde3-phosphate ⇌ D-Xylulose5-phosphate + ribose-5-phosphate in the cytosol_0. Sedoheptulose-7-phosphate:D-glyceraldehyde-3-phosphate (EC 2.2.1.1), encoded by kb|g.236111.CDS.1555.
- ATP + ribose-5-phosphate ⇌ AMP + PRPP in the cytosol_0. ATP:D-ribose-5-phosphate pyrophosphotransferase (EC 2.7.6.1), encoded by kb|g.236111.CDS.1237.
- ribose-5-phosphate ⇌ D-Ribulose5-phosphate in the cytosol_0. D-Ribose-5-phosphate ketol-isomerase (EC 5.3.1.6), encoded by kb|g.236111.CDS.70.
- D-Ribulose5-phosphate ⇌ D-Xylulose5-phosphate in the cytosol_0. D-Ribulose-5-phosphate 3-epimerase (EC 5.1.3.1), encoded by kb|g.236111.CDS.1367.
- Sedoheptulose7-phosphate + Glyceraldehyde3-phosphate ⇌ D-Erythrose4-phosphate + D-fructose-6-phosphate in the cytosol_0. Sedoheptulose-7-phosphate:D-glyceraldehyde-3-phosphate (EC 2.2.1.2), encoded by kb|g.236111.CDS.1556.
- H2O + Gluconolactone → H+ + GLCN in the cytosol_0. D-Glucono-1,5-lactone lactonohydrolase (EC 3.1.1.17), encoded by kb|g.236111.CDS.957.

Genes: kb|g.236111.CDS.1555, kb|g.236111.CDS.1556, kb|g.236111.CDS.1367, kb|g.236111.CDS.957, kb|g.236111.CDS.1237, kb|g.236111.CDS.70